# Biosynthesis of cofactors - Cobetia sp. AM6 (part 2 of 2)
KEGG pathway cobe01240
Organism: Cobetia sp. AM6 (Prokaryotes > Bacteria > other Gammaproteobacteria > Cobetia)
The steps and any description are KEGG's general ones. This genome's genes are matched to them by orthology.

## Pantothenate biosynthesis, valine/L-aspartate => pantothenate (module M00119, complete in this genome)
(5) (R)-Pantoate + beta-Alanine => Pantothenate. ATP + (R)-Pantoate + beta-Alanine <=> AMP + Diphosphate + Pantothenate (R02473, EC 6.3.2.1). Catalysed by pantoate--beta-alanine ligase: panC (CLAM6_01810).

## Coenzyme A biosynthesis, pantothenate => CoA (module M00120, complete in this genome)
(1) Pantothenate => D-4'-Phosphopantothenate. ATP + Pantothenate <=> ADP + D-4'-Phosphopantothenate (R03018, EC 2.7.1.33). Catalysed by type III pantothenate kinase: coaX (CLAM6_33670).
(2) D-4'-Phosphopantothenate => (R)-4'-Phosphopantothenoyl-L-cysteine. CTP + D-4'-Phosphopantothenate + L-Cysteine <=> CMP + Diphosphate + (R)-4'-Phosphopantothenoyl-L-cysteine (R04231, EC 6.3.2.5). Catalysed by phosphopantothenoylcysteine decarboxylase / phosphopantothenate---cysteine ligase: coaBC (CLAM6_31860).
(3) (R)-4'-Phosphopantothenoyl-L-cysteine => Pantetheine 4'-phosphate. (R)-4'-Phosphopantothenoyl-L-cysteine <=> Pantetheine 4'-phosphate + CO2 (R03269, EC 4.1.1.36). Catalysed by phosphopantothenoylcysteine decarboxylase / phosphopantothenate---cysteine ligase: coaBC.
(4) Pantetheine 4'-phosphate => Dephospho-CoA. ATP + Pantetheine 4'-phosphate <=> Diphosphate + Dephospho-CoA (R03035, EC 2.7.7.3). Catalysed by pantetheine-phosphate adenylyltransferase: coaD (CLAM6_30740).
(5) Dephospho-CoA => CoA. ATP + Dephospho-CoA <=> ADP + CoA (R00130, EC 2.7.1.24). Catalysed by dephospho-CoA kinase: coaE (CLAM6_07430).

## Biotin biosynthesis, pimeloyl-ACP/CoA => biotin (module M00123, complete in this genome)
(1) Pimeloyl-[acyl-carrier protein] => 8-Amino-7-oxononanoate. Pimeloyl-[acyl-carrier protein] + L-Alanine <=> 8-Amino-7-oxononanoate + Acyl-carrier protein + CO2 (R10124, EC 2.3.1.47). Catalysed by 8-amino-7-oxononanoate synthase: bioF (CLAM6_07940).
(2) New starting compound: Pimeloyl-CoA => 8-Amino-7-oxononanoate. Pimeloyl-CoA + L-Alanine <=> 8-Amino-7-oxononanoate + CoA + CO2 (R03210, EC 2.3.1.47). Catalysed by 8-amino-7-oxononanoate synthase: bioF.
(3) 8-Amino-7-oxononanoate => 7,8-Diaminononanoate. S-Adenosyl-L-methionine + 8-Amino-7-oxononanoate <=> S-Adenosyl-4-methylthio-2-oxobutanoate + 7,8-Diaminononanoate (R03231, EC 2.6.1.62). Catalysed by adenosylmethionine---8-amino-7-oxononanoate aminotransferase: bioA (CLAM6_23900).
(4) 7,8-Diaminononanoate => Dethiobiotin. ATP + 7,8-Diaminononanoate + CO2 <=> ADP + Orthophosphate + Dethiobiotin (R03182, EC 6.3.3.3). Catalysed by dethiobiotin synthetase: bioD (CLAM6_07910).
(5) Dethiobiotin => Biotin. Dethiobiotin + Sulfur donor + 2 S-Adenosyl-L-methionine + 2 e- + 2 H+ <=> Biotin + 2 L-Methionine + 2 5'-Deoxyadenosine (R01078, EC 2.8.1.6). Catalysed by biotin synthase: bioB (CLAM6_07950).

## Molybdenum cofactor biosynthesis, GTP => molybdenum cofactor (module M00880, complete in this genome)
(1) GTP => (8S)-3',8-Cyclo-7,8-dihydroguanosine 5'-triphosphate. GTP + S-Adenosyl-L-methionine + Reduced acceptor <=> (8S)-3',8-Cyclo-7,8-dihydroguanosine 5'-triphosphate + 5'-Deoxyadenosine + L-Methionine + Acceptor (R09394, EC 4.1.99.22). Catalysed by GTP 3',8-cyclase: moaA (CLAM6_23970).
(2) (8S)-3',8-Cyclo-7,8-dihydroguanosine 5'-triphosphate => Precursor Z. (8S)-3',8-Cyclo-7,8-dihydroguanosine 5'-triphosphate + H2O <=> Precursor Z + Diphosphate (R11372, EC 4.6.1.17). Catalysed by cyclic pyranopterin monophosphate synthase: CLAM6_23990.
(3) Precursor Z => Molybdopterin. Precursor Z + 2 Thiocarboxy-[sulfur-carrier protein] <=> Molybdopterin + 2 Sulfur-carrier protein (R09395, EC 2.8.1.12). Catalysed by molybdopterin synthase catalytic subunit: CLAM6_23980.
(4) Molybdopterin => Adenylated molybdopterin. ATP + Molybdopterin <=> Diphosphate + Adenylated molybdopterin (R09726, EC 2.7.7.75). Catalysed by molybdopterin adenylyltransferase: moaB2 (CLAM6_16310).
(5) Adenylated molybdopterin => Molybdoenzyme molybdenum cofactor. Adenylated molybdopterin + Molybdate <=> Molybdoenzyme molybdenum cofactor + AMP + H2O (R09735, EC 2.10.1.1). Catalysed by molybdopterin molybdotransferase: moeA (CLAM6_16300), CLAM6_24000.

## Adenine ribonucleotide biosynthesis, IMP => ADP,ATP (module M00049, complete in this genome)
(1) IMP => N6-(1,2-Dicarboxyethyl)-AMP. GTP + IMP + L-Aspartate <=> GDP + Orthophosphate + N6-(1,2-Dicarboxyethyl)-AMP (R01135, EC 6.3.4.4). Catalysed by adenylosuccinate synthase: purA (CLAM6_10740).
(2) N6-(1,2-Dicarboxyethyl)-AMP => AMP. N6-(1,2-Dicarboxyethyl)-AMP <=> Fumarate + AMP (R01083, EC 4.3.2.2). Catalysed by adenylosuccinate lyase: CLAM6_27820.
(3) AMP => ADP. ATP + AMP <=> 2 ADP (R00127, EC 2.7.4.3). Catalysed by adenylate kinase: adk (CLAM6_29910).
(4) ADP => ATP. ATP + NDP <=> ADP + Nucleoside triphosphate (R00331, EC 2.7.4.6). Catalysed by nucleoside-diphosphate kinase: ndk.

## Lipoic acid biosynthesis, plants and bacteria, octanoyl-ACP => dihydrolipoyl-E2/H (module M00881, complete in this genome)
(1) Octanoyl-[acp] => [Lipoyl-carrier protein E2]-N6-octanoyl-L-lysine. Octanoyl-[acp] + Lipoyl-carrier protein E2 <=> [Lipoyl-carrier protein E2]-N6-octanoyl-L-lysine + Acyl-carrier protein (R12427, EC 2.3.1.181). Catalysed by lipoyl(octanoyl) transferase: lipB (CLAM6_08350).
(2) [Lipoyl-carrier protein E2]-N6-octanoyl-L-lysine => Enzyme N6-(dihydrolipoyl)lysine. [Lipoyl-carrier protein E2]-N6-octanoyl-L-lysine + [Fe-S] cluster scaffold protein carrying a [4Fe-4S]2+ cluster + 2 S-Adenosyl-L-methionine + 2 Reduced [2Fe-2S] ferredoxin + 8 H+ <=> Enzyme N6-(dihydrolipoyl)lysine + [Fe-S] cluster scaffold protein + 2 Hydrogen sulfide + 4 Fe2+ + 2 L-Methionine + 2 5'-Deoxyadenosine + 2 Oxidized [2Fe-2S] ferredoxin (R12423, EC 2.8.1.8). Catalysed by lipoyl synthase: lipA_1 (CLAM6_08360).
(3) From the substrate of step 1: Octanoyl-[acp] => [Glycine cleavage system H]-N6-octanoyl-L-lysine. Octanoyl-[acp] + Glycine cleavage system H <=> [Glycine cleavage system H]-N6-octanoyl-L-lysine + Acyl-carrier protein (R12428, EC 2.3.1.181). Catalysed by lipoyl(octanoyl) transferase: lipB.
(4) [Glycine cleavage system H]-N6-octanoyl-L-lysine => Dihydrolipoylprotein. [Glycine cleavage system H]-N6-octanoyl-L-lysine + [Fe-S] cluster scaffold protein carrying a [4Fe-4S]2+ cluster + 2 S-Adenosyl-L-methionine + 2 Reduced [2Fe-2S] ferredoxin + 8 H+ <=> Dihydrolipoylprotein + [Fe-S] cluster scaffold protein + 2 Hydrogen sulfide + 4 Fe2+ + 2 L-Methionine + 2 5'-Deoxyadenosine + 2 Oxidized [2Fe-2S] ferredoxin (R12424, EC 2.8.1.8). Catalysed by lipoyl synthase: lipA_1.

## Glutathione biosynthesis, glutamate => glutathione (module M00118, complete in this genome)
(1) L-Glutamate => gamma-L-Glutamyl-L-cysteine. ATP + L-Glutamate + L-Cysteine <=> ADP + Orthophosphate + gamma-L-Glutamyl-L-cysteine (R00894, EC 6.3.2.2). Catalysed by glutamate---cysteine ligase: gshA (CLAM6_27160).
(2) gamma-L-Glutamyl-L-cysteine => Glutathione. ATP + gamma-L-Glutamyl-L-cysteine + Glycine <=> ADP + Orthophosphate + Glutathione (R00497, EC 6.3.2.3). Catalysed by glutathione synthase: gshB (CLAM6_00370).

## De novo pyrimidine biosynthesis, glutamine (+ PRPP) => UMP (module M00051, partly present)
(1) L-Glutamine => Carbamoyl phosphate. 2 ATP + L-Glutamine + HCO3- + H2O <=> 2 ADP + Orthophosphate + L-Glutamate + Carbamoyl phosphate (R00575, EC 6.3.5.5). Catalysed by carbamoyl-phosphate synthase large subunit: carB (CLAM6_01620); carbamoyl-phosphate synthase small subunit: carA (CLAM6_01610).
(2) Carbamoyl phosphate => N-Carbamoyl-L-aspartate. Carbamoyl phosphate + L-Aspartate <=> Orthophosphate + N-Carbamoyl-L-aspartate (R01397, EC 2.1.3.2). Catalysed by aspartate carbamoyltransferase catalytic subunit: pyrB (CLAM6_00420).
(3) N-Carbamoyl-L-aspartate => (S)-Dihydroorotate. (S)-Dihydroorotate + H2O <=> N-Carbamoyl-L-aspartate (R01993, EC 3.5.2.3). Catalysed by dihydroorotase: pyrC' (CLAM6_00430), CLAM6_17330.
(4) (S)-Dihydroorotate => Orotate. (S)-Dihydroorotate + Quinone <=> Orotate + Hydroquinone (R01868, EC 1.3.5.2). Catalysed by dihydroorotate dehydrogenase: pyrD (CLAM6_28480).
(5) Orotate + 5-Phospho-alpha-D-ribose 1-diphosphate => Orotidine 5'-phosphate. Orotidine 5'-phosphate + Diphosphate <=> Orotate + 5-Phospho-alpha-D-ribose 1-diphosphate (R01870, EC 2.4.2.10). Catalysed by orotate phosphoribosyltransferase: pyrE (CLAM6_34150).
(6) Orotidine 5'-phosphate => UMP. Orotidine 5'-phosphate <=> UMP + CO2 (R00965, EC 4.1.1.23). Catalysed by orotidine-5'-phosphate decarboxylase: pyrF (CLAM6_07740).

## Thiamine biosynthesis, prokaryotes, AIR (+ DXP/glycine) => TMP/TPP (module M00895, partly present)
(1) Sulfur-carrier protein => Adenylyl-[sulfur-carrier protein]. Reaction R07459. No gene is listed for this step.
(2) Adenylyl-[sulfur-carrier protein] => Thiocarboxy-[sulfur-carrier protein]. Reaction R07461. No gene is listed for this step.
(3) New starting compound: Glycine => Iminoglycine. Glycine + Oxygen <=> Iminoglycine + Hydrogen peroxide (R07463, EC 1.4.3.19). Catalysed by glycine oxidase: CLAM6_25590, CLAM6_32750.
(4) 1-Deoxy-D-xylulose 5-phosphate + Iminoglycine + Thiocarboxy-[sulfur-carrier protein] => 2-[(2R,5Z)-2-Carboxy-4-methylthiazol-5(2H)-ylidene]ethyl phosphate. 1-Deoxy-D-xylulose 5-phosphate + Iminoglycine + Thiocarboxy-[sulfur-carrier protein] <=> 2-[(2R,5Z)-2-Carboxy-4-methylthiazol-5(2H)-ylidene]ethyl phosphate + Sulfur-carrier protein + 2 H2O (R10247, EC 2.8.1.10). Catalysed by thiazole synthase: thiG (CLAM6_01060).
(5) 2-[(2R,5Z)-2-Carboxy-4-methylthiazol-5(2H)-ylidene]ethyl phosphate => 2-(2-Carboxy-4-methylthiazol-5-yl)ethyl phosphate. Reaction R09977. No gene is listed for this step.
(6) New starting compound: Aminoimidazole ribotide => 4-Amino-2-methyl-5-(phosphooxymethyl)pyrimidine. Aminoimidazole ribotide + S-Adenosyl-L-methionine <=> 4-Amino-2-methyl-5-(phosphooxymethyl)pyrimidine + 5'-Deoxyadenosine + L-Methionine + Formate + CO (R03472, EC 4.1.99.17). Catalysed by phosphomethylpyrimidine synthase: thiC (CLAM6_26820).
(7) 4-Amino-2-methyl-5-(phosphooxymethyl)pyrimidine => 4-Amino-5-hydroxymethyl-2-methylpyrimidine diphosphate. ATP + 4-Amino-2-methyl-5-(phosphooxymethyl)pyrimidine <=> ADP + 4-Amino-5-hydroxymethyl-2-methylpyrimidine diphosphate (R04509, EC 2.7.4.7). Catalysed by hydroxymethylpyrimidine/phosphomethylpyrimidine kinase: thiD (CLAM6_01190), CLAM6_34810.
(8) 4-Amino-5-hydroxymethyl-2-methylpyrimidine diphosphate + 2-(2-Carboxy-4-methylthiazol-5-yl)ethyl phosphate => Thiamin monophosphate. 4-Amino-5-hydroxymethyl-2-methylpyrimidine diphosphate + 2-(2-Carboxy-4-methylthiazol-5-yl)ethyl phosphate <=> Thiamin monophosphate + Diphosphate + CO2 (R10712, EC 2.5.1.3). Catalysed by thiamine-phosphate pyrophosphorylase: thiE (CLAM6_22970).
(9) Thiamin monophosphate => Thiamin diphosphate. ATP + Thiamin monophosphate <=> ADP + Thiamin diphosphate (R00617, EC 2.7.4.16). Catalysed by thiamine-monophosphate kinase: thiL (CLAM6_26280).

## C1-unit interconversion, prokaryotes (module M00140, partly present)
(1) Tetrahydrofolate => 5,10-Methylenetetrahydrofolate. 5,10-Methylenetetrahydrofolate + Glycine + H2O <=> Tetrahydrofolate + L-Serine (R00945, EC 2.1.2.1). Catalysed by glycine hydroxymethyltransferase: glyA (CLAM6_04570), glyA2 (CLAM6_26440).
(2) 5,10-Methylenetetrahydrofolate <=> 5,10-Methenyltetrahydrofolate. 5,10-Methylenetetrahydrofolate + NADP+ <=> 5,10-Methenyltetrahydrofolate + NADPH (R01220, EC 1.5.1.5). Catalysed by methylenetetrahydrofolate dehydrogenase (NADP+) / methenyltetrahydrofolate cyclohydrolase: folD2 (CLAM6_14500), folD (CLAM6_24980).
(3) 5,10-Methenyltetrahydrofolate <=> 10-Formyltetrahydrofolate. 5,10-Methenyltetrahydrofolate + H2O <=> 10-Formyltetrahydrofolate + H+ (R01655, EC 3.5.4.9). Catalysed by methylenetetrahydrofolate dehydrogenase (NADP+) / methenyltetrahydrofolate cyclohydrolase: folD2, folD.
(4) 10-Formyltetrahydrofolate => Tetrahydrofolate. Reaction R00943. No gene is listed for this step.

## Further reactions
* Sirohydrochlorin => Cobalt-sirohydrochlorin. Sirohydrochlorin + Cobalt ion <=> Cobalt-sirohydrochlorin + 2 H+ (R05807, EC 4.99.1.3). Catalysed by sirohydrochlorin cobaltochelatase: CLAM6_33090.
* Hydrogenobyrinate a,c diamide => Cob(II)yrinate a,c diamide. Hydrogenobyrinate a,c diamide + Cobalt ion + ATP + H2O <=> Cob(II)yrinate a,c diamide + Orthophosphate + ADP + H+ (R05227, EC 6.6.1.2). Catalysed by cobaltochelatase CobS: CLAM6_25600; cobaltochelatase CobT: CLAM6_25610.
* Demethylmenaquinol => Menaquinol. Demethylmenaquinol + S-Adenosyl-L-methionine <=> Menaquinol + S-Adenosyl-L-homocysteine (R09736, EC 2.1.1.163). Catalysed by demethylmenaquinone methyltransferase / 2-methoxy-6-polyprenyl-1,4-benzoquinol methylase: ubiE.
* Cob(II)yrinate a,c diamide => Adenosyl cobyrinate a,c diamide. 2 ATP + 2 Cob(II)yrinate a,c diamide + [Reduced NADPH---hemoprotein reductase] <=> 2 Triphosphate + 2 Adenosyl cobyrinate a,c diamide + [Oxidized NADPH---hemoprotein reductase] (R12184, EC 2.5.1.17). Catalysed by cob(I)alamin adenosyltransferase: CLAM6_07770.
* Coproporphyrin III => Fe-coproporphyrin III. Fe-coproporphyrin III + 2 H+ <=> Coproporphyrin III + Fe2+ (R11329, EC 4.99.1.9). Catalysed by protoporphyrin/coproporphyrin ferrochelatase: hemH1.
* D-Glucose 1-phosphate => UDP-glucose. UTP + D-Glucose 1-phosphate <=> Diphosphate + UDP-glucose (R00289, EC 2.7.7.9). Catalysed by UTP--glucose-1-phosphate uridylyltransferase: galU (CLAM6_16990).
* UDP-glucose => UDP-glucuronate. UDP-glucose + H2O + 2 NAD+ <=> UDP-glucuronate + 2 NADH + 2 H+ (R00286, EC 1.1.1.22). Catalysed by UDPglucose 6-dehydrogenase: udg (CLAM6_17000), CLAM6_21690, CLAM6_23230, CLAM6_24560.
* Thiamin monophosphate => Thiamine. Thiamin monophosphate + H2O <=> Thiamine + Orthophosphate (R02135, EC 3.1.3.1). Catalysed by alkaline phosphatase: CLAM6_23610.
* 3-Aminopropanal => beta-Alanine. 3-Aminopropanal + NAD+ + H2O <=> beta-Alanine + NADH + H+ (R00904, EC 1.2.1.3). Catalysed by aldehyde dehydrogenase (NAD+): CLAM6_20610.
* 8-Amino-7-(carboxyamino)nonanoate => Dethiobiotin. 8-Amino-7-(carboxyamino)nonanoate + ATP <=> Dethiobiotin + ADP + Orthophosphate (R12934, EC 6.3.3.3). Catalysed by dethiobiotin synthetase: bioD.
* Chorismate => 4-Amino-4-deoxychorismate. Chorismate + L-Glutamine <=> 4-Amino-4-deoxychorismate + L-Glutamate (R01716, EC 2.6.1.85). Catalysed by para-aminobenzoate synthetase component I: CLAM6_05710.
* 4-Amino-4-deoxychorismate => 4-Aminobenzoate. 4-Amino-4-deoxychorismate <=> 4-Aminobenzoate + Pyruvate (R05553, EC 4.1.3.38). Catalysed by 4-amino-4-deoxychorismate lyase: pabC (CLAM6_08950).
* Phylloquinone => Phylloquinol. Phylloquinone + NADH + H+ <=> Phylloquinol + NAD+ (R03816, EC 1.6.5.2). Catalysed by NAD(P)H dehydrogenase (quinone): wrbA (CLAM6_16570).
* Heme => Heme O. Heme + H2O + trans,trans-Farnesyl diphosphate <=> Heme O + Diphosphate (R07411, EC 2.5.1.141). Catalysed by heme o synthase: cyoE (CLAM6_04520).
* Heme O => Heme A. Heme O + H2O + 2 Acceptor <=> Heme A + 2 Reduced acceptor (R07412, EC 1.17.99.9). Catalysed by heme a synthase: CLAM6_09640.
* GTP => 7,8-Dihydroneopterin 3'-triphosphate. GTP + H2O <=> 7,8-Dihydroneopterin 3'-triphosphate + Formate (R00424, EC 3.5.4.16). Catalysed by GTP cyclohydrolase IA: folE1; GTP cyclohydrolase IB: folE2.
* 4-Methyl-5-(2-phosphooxyethyl)thiazole + 4-Amino-5-hydroxymethyl-2-methylpyrimidine diphosphate => Thiamin monophosphate. 4-Amino-5-hydroxymethyl-2-methylpyrimidine diphosphate + 4-Methyl-5-(2-phosphooxyethyl)thiazole <=> Diphosphate + Thiamin monophosphate (R03223, EC 2.5.1.3). Catalysed by thiamine-phosphate pyrophosphorylase: thiE.
* Menaquinone => Menaquinol. Menaquinone + H+ + NADH <=> Menaquinol + NAD+ (R02964, EC 1.6.5.2). Catalysed by NAD(P)H dehydrogenase (quinone): wrbA.
* NAD+ => NADP+. ATP + NAD+ <=> ADP + NADP+ (R00104, EC 2.7.1.23). Catalysed by NAD+ kinase: nadK (CLAM6_23860).
* Dihydrofolate <=> Folate. Dihydrofolate + NAD+ <=> Folate + NADH + H+ (R02235, EC 1.5.1.3). Catalysed by dihydrofolate reductase: folA.
* Folate => Tetrahydrofolate. Tetrahydrofolate + 2 NAD+ <=> Folate + 2 NADH + 2 H+ (R00937, EC 1.5.1.3). Catalysed by dihydrofolate reductase: folA.
* Tetrahydrofolate <=> THF-L-glutamate. ATP + Tetrahydrofolate + L-Glutamate <=> ADP + Orthophosphate + THF-L-glutamate (R00942, EC 6.3.2.17). Catalysed by dihydrofolate synthase / folylpolyglutamate synthase: folC.
* Folate => Tetrahydrofolate. Tetrahydrofolate + 2 NADP+ <=> Folate + 2 NADPH + 2 H+ (R00940, EC 1.5.1.3). Catalysed by dihydrofolate reductase: folA.
* Dihydrofolate <=> Folate. Dihydrofolate + NADP+ <=> Folate + NADPH + H+ (R02236, EC 1.5.1.3). Catalysed by dihydrofolate reductase: folA.
* UDP-glucuronate <=> UDP-D-galacturonate (R01385, EC 5.1.3.6). Catalysed by UDP-glucuronate 4-epimerase: CLAM6_12230.
* Thiamine => 5-(2-Hydroxyethyl)-4-methylthiazole + 4-Amino-5-hydroxymethyl-2-methylpyrimidine. Thiamine + H2O <=> 4-Amino-5-hydroxymethyl-2-methylpyrimidine + 5-(2-Hydroxyethyl)-4-methylthiazole + H+ (R02133, EC 3.5.99.2). Catalysed by thiaminase (transcriptional activator TenA): CLAM6_26810.
* 4-Amino-5-hydroxymethyl-2-methylpyrimidine => 4-Amino-2-methyl-5-(phosphooxymethyl)pyrimidine. ATP + 4-Amino-5-hydroxymethyl-2-methylpyrimidine <=> ADP + 4-Amino-2-methyl-5-(phosphooxymethyl)pyrimidine (R03471, EC 2.7.1.49). Catalysed by hydroxymethylpyrimidine/phosphomethylpyrimidine kinase: thiD, CLAM6_34810.
* 5-(2-Hydroxyethyl)-4-methylthiazole => 4-Methyl-5-(2-phosphooxyethyl)thiazole. ATP + 5-(2-Hydroxyethyl)-4-methylthiazole <=> ADP + 4-Methyl-5-(2-phosphooxyethyl)thiazole (R04448, EC 2.7.1.50). Catalysed by hydroxyethylthiazole kinase: thiM (CLAM6_22960).
* Enzyme N6-(dihydrolipoyl)lysine <=> Enzyme N6-(lipoyl)lysine. Enzyme N6-(dihydrolipoyl)lysine + NAD+ <=> Enzyme N6-(lipoyl)lysine + NADH + H+ (R07618, EC 1.8.1.4). Catalysed by dihydrolipoyl dehydrogenase: lpdG (CLAM6_05190), CLAM6_11630.
* L-Methionine => S-Adenosyl-L-methionine. Orthophosphate + Diphosphate + S-Adenosyl-L-methionine <=> ATP + L-Methionine + H2O (R00177, EC 2.5.1.6). Catalysed by S-adenosylmethionine synthetase: metK (CLAM6_33920).
* Nicotinate => Nicotinate D-ribonucleotide. Nicotinate D-ribonucleotide + Diphosphate + ADP + Orthophosphate <=> Nicotinate + 5-Phospho-alpha-D-ribose 1-diphosphate + ATP + H2O + H+ (R01724, EC 6.3.4.21). Catalysed by nicotinate phosphoribosyltransferase: pncB (CLAM6_26890).
* Cob(I)alamin => Cobamide coenzyme. ATP + Cob(I)alamin <=> Triphosphate + Cobamide coenzyme (R01492, EC 2.5.1.17). Catalysed by cob(I)alamin adenosyltransferase: CLAM6_07770.
* 3-(4-Hydroxyphenyl)pyruvate => Homogentisate. 3-(4-Hydroxyphenyl)pyruvate + Oxygen <=> Homogentisate + CO2 (R02521, EC 1.13.11.27). Catalysed by 4-hydroxyphenylpyruvate dioxygenase: hpd (CLAM6_24650).
* 5,6,7,8-Tetrahydromethanopterin => Tetrahydrosarcinapterin. ATP + 5,6,7,8-Tetrahydromethanopterin + L-Glutamate <=> ADP + Orthophosphate + Tetrahydrosarcinapterin (R09594, EC 6.3.2.33). Catalysed by tetrahydromethanopterin:alpha-L-glutamate ligase: CLAM6_14860.
* L-Cysteine => [Enzyme]-S-sulfanylcysteine. [Enzyme]-cysteine + L-Cysteine <=> [Enzyme]-S-sulfanylcysteine + L-Alanine (R07460, EC 2.8.1.7). Catalysed by cysteine desulfurase: iscS (CLAM6_29410).
* 7,8-Dihydrobiopterin => Tetrahydrobiopterin. Tetrahydrobiopterin + NADP+ <=> 7,8-Dihydrobiopterin + NADPH + H+ (R11765, EC 1.5.1.3). Catalysed by dihydrofolate reductase: folA.
* THF-polyglutamate <=> THF-polyglutamate. ATP + THF-polyglutamate(n) + L-Glutamate <=> ADP + Orthophosphate + THF-polyglutamate(n+1) (R04241, EC 6.3.2.17). Catalysed by dihydrofolate synthase / folylpolyglutamate synthase: folC.

## Modules complete in this genome
* Riboflavin biosynthesis, plants and bacteria, GTP => riboflavin/FMN/FAD (M00125)
* Tetrahydrofolate biosynthesis, GTP => THF (M00126)
* Adenine ribonucleotide biosynthesis, IMP => ADP,ATP (M00049)
* Pyrimidine ribonucleotide biosynthesis, UMP => UDP/UTP,CDP/CTP (M00052)
* NAD biosynthesis, aspartate => quinolinate => NAD (M00115)
* Ubiquinone biosynthesis, prokaryotes, chorismate (+ polyprenyl-PP) => ubiquinol (M00117)
* Glutathione biosynthesis, glutamate => glutathione (M00118)
* Pantothenate biosynthesis, valine/L-aspartate => pantothenate (M00119)
* Coenzyme A biosynthesis, pantothenate => CoA (M00120)
* Heme biosynthesis, plants and bacteria, glutamate => heme (M00121)
* Biotin biosynthesis, pimeloyl-ACP/CoA => biotin (M00123)
* Pyridoxal phosphate biosynthesis, erythrose-4P => pyridoxal-P (M00124)
* Pimeloyl-ACP biosynthesis, BioC-BioH pathway, malonyl-ACP => pimeloyl-ACP (M00572)
* Siroheme biosynthesis, glutamyl-tRNA => siroheme (M00846)
* Lipoic acid biosynthesis, plants and bacteria, octanoyl-ACP => dihydrolipoyl-E2/H (M00881)
* Molybdenum cofactor biosynthesis, GTP => molybdenum cofactor (M00880)
